# Other glycan degradation - Rahnella aceris ZF458
KEGG pathway race00511
Organism: Rahnella aceris ZF458 (Prokaryotes > Bacteria > Enterobacteria > Rahnella)
Genes are placed on KEGG's reference pathway by orthology. The organism may not use every step.
Class: Metabolism > Glycan biosynthesis and metabolism

[Genes]
- JHW33_11825: beta-galactosidase [K01190; EC 3.2.1.23]
- ebgA (JHW33_17315): beta-galactosidase subunit alpha [K12111; EC 3.2.1.23]
